Terpenoid backbone biosynthesis in Staphylococcus aureus subsp aureus MN8
Subsystem of AGORA2 Staphylococcus aureus subsp aureus MN8, a genome-scale metabolic model of Staphylococcus aureus subsp aureus MN8, version 2.01. It holds 8 reactions and 5 genes.

- Glyceraldehyde 3-phosphate + proton + Pyruvate → Carbon dioxide + 1-deoxy-D-xylulose 5-phosphate in the cytosol. 1-deoxy-D-xylulose 5-phosphate synthase (EC 4.1.3.37), no gene assigned.
- 2-trans,6-trans,10-trans-geranylgeranyl diphosphate(3-) + Isopentenyl diphosphate → all-trans-Pentaprenyl diphosphate + Diphosphate in the cytosol. geranylgeranyltranstransferase (EC 2.5.1.81), encoded by HMPREF0769_RS12090 or HMPREF0769_RS12080.
- Isopentenyl diphosphate + all-trans-Pentaprenyl diphosphate → all-trans-Hexaprenyl diphosphate + Diphosphate in the cytosol. trans-pentaprenyltranstransferase (EC 2.5.1.90), encoded by HMPREF0769_RS12090 or HMPREF0769_RS12080.
- all-trans-Hexaprenyl diphosphate + Isopentenyl diphosphate → all-trans-Heptaprenyl diphosphate + Diphosphate in the cytosol. trans-hexaprenyltranstransferase (EC 2.5.1.30), encoded by HMPREF0769_RS12080 and HMPREF0769_RS12090.
- all-trans-Heptaprenyl diphosphate + Isopentenyl diphosphate → all-trans-Octaprenyl diphosphate + Diphosphate in the cytosol. all-trans-Heptaprenyltransferase (EC 2.5.1.90), no gene assigned.
- 2-C-methyl-D-erythritol 4-phosphate + CTP + proton → 4-(cytidine 5-diphospho)-2-C-methyl-D-erythritol + Diphosphate in the cytosol. 2-C-methyl-D-erythritol 4-phosphate cytidylyltransferase (EC 2.7.7.60), encoded by HMPREF0769_RS03605 or HMPREF0769_RS03630.
- 4-(cytidine 5-diphospho)-2-C-methyl-D-erythritol + ATP → 2-phospho-4-(cytidine 5-diphospho)-2-C-methyl-D-erythritol + ADP + proton in the cytosol. 4-(cytidine 5-diphospho)-2-C-methyl-D-erythritol kinase (EC 2.7.1.148), encoded by HMPREF0769_RS02380.
- Farnesyl diphosphate + 4 Isopentenyl diphosphate → all-trans-Heptaprenyl diphosphate + 4 Diphosphate in the cytosol. prenyl transferase (EC 2.5.1.30), no gene assigned.